Path2Models BMID000000141257: Tyrosine metabolism
Organism: Bacillus thuringiensis (strain BMB171)
28 reactions and 28 genes.
The model assigns no subsystems; reactions are grouped by the KEGG pathway of their KEGG reaction, so a group may be only a fragment of its pathway. Arrows are two-way because the pipeline did not curate directions.

reaction | equation | compartment | EC | gene rule | PMID
MNXR4910_i: Succinate-semialdehyde:NADP+ oxidoreductase | 2 H(+) + succinate(2-) + NADPH <-> 4-oxobutanoate + H2O + NADP(+) | intracellular | 1.2.1.16, 1.2.1.79 | BMB171_C0302 or MetaCyc_GJBQ_372_MONOMER or MetaCyc_GJBQ_2132_MONOMER | -
MNXR4909_i: Succinate-semialdehyde:NAD+ oxidoreductase | 2 H(+) + NADH(2-) + succinate(2-) <-> 4-oxobutanoate + H2O + NAD(+) | intracellular | 1.2.1.16, 1.2.1.24 | BMB171_C0302 | -
MNXR111_i: 3,4-dihydroxyphenylethyleneglycol:NAD+ oxidoreductase | 3,4-dihydroxyphenylethyleneglycol + NAD(+) <-> H(+) + NADH(2-) + 3,4-dihydroxymandelaldehyde | intracellular | 1.1.1.1 | BMB171_C1997 or BMB171_C2290 or BMB171_C2803 or BMB171_C4032 or BMB171_P0008 or MetaCyc_GJBQ_801_MONOMER or MetaCyc_GJBQ_2110_MONOMER or MetaCyc_GJBQ_2499_MONOMER or MetaCyc_GJBQ_2792_MONOMER or MetaCyc_GJBQ_4149_MONOMER | -
MNXR54918_i: 4-[(1R)-2-Amino-1-hydroxyethyl]-1,2-benzenediol:oxygen oxidoreductase(deaminating)(flavin-containing) | H(+) + H2O + dioxygen + noradrenaline <-> H(+) + NH4(+) + 3,4-dihydroxymandelaldehyde + hydrogen peroxide | intracellular | 1.4.3.4 | BMB171_C1713 or BMB171_C1799 | -
MNXR54917_i: 4-[(1R)-1-Hydroxy-2-(methylamino)ethyl]-1,2-benzenediol:oxygen oxidoreductase(deaminating)(flavin-containing) | H2O + R-adrenaline + dioxygen <-> 3,4-dihydroxymandelaldehyde + hydrogen peroxide + methylammonium | intracellular | 1.4.3.4 | BMB171_C1713 or BMB171_C1799 | -
MNXR56292_i: L-Metanephrine:oxygen oxidoreductase (deaminating) (flavin-containing) | H(+) + H2O + dioxygen + Metanephrine <-> H(+) + 3-methoxy-4-hydroxyphenylglycolaldehyde + hydrogen peroxide + methylammonium | intracellular | 1.4.3.4 | BMB171_C1713 or BMB171_C1799 | -
MNXR55694_i: L-Normetanephrine:oxygen oxidoreductase (deaminating) (copper-containing) | H2O + dioxygen + L-Normetanephrine <-> NH4(+) + 3-methoxy-4-hydroxyphenylglycolaldehyde + hydrogen peroxide | intracellular | 1.4.3.4 | BMB171_C1713 or BMB171_C1799 | -
MNXR222_i: 4-(2-Aminoethyl)-1,2-benzenediol:oxygen oxidoreductase(deaminating)(flavin-containing) | H2O + dopamine + dioxygen <-> 3,4-dihydroxyphenylacetaldehyde + NH4(+) + hydrogen peroxide | intracellular | 1.4.3.21, 1.4.3.4, 1.4.3.6, 1.4.9.2 | BMB171_C1713 or BMB171_C1799 | -
MNXR179_i: 3-Methoxytyramine:oxygen oxidoreductase (deaminating) (copper-containing) | H2O + 3-methoxytyramine + dioxygen <-> NH4(+) + hydrogen peroxide + (4-hydroxy-3-methoxyphenyl)acetaldehyde | intracellular | 1.4.3.4 | BMB171_C1713 or BMB171_C1799 | -
MNXR5174_i: Tyramine:oxygen oxidoreductase(deaminating)(flavin-containing) | H2O + dioxygen + tyramine <-> NH4(+) + hydrogen peroxide + (4-hydroxyphenyl)acetaldehyde | intracellular | 1.4.3.21, 1.4.3.22, 1.4.3.4, 1.4.3.6, 1.4.9.2 | BMB171_C1713 or BMB171_C1799 | -
MNXR15629_i: 4-Hydroxyphenylethanol:NAD+ oxidoreductase | H(+) + NADH(2-) + (4-hydroxyphenyl)acetaldehyde <-> 2-(4-hydroxyphenyl)ethanol + NAD(+) | intracellular | 1.1.1.1, 1.1.1.90 | MetaCyc_GJBQ_801_MONOMER or MetaCyc_GJBQ_2110_MONOMER or MetaCyc_GJBQ_2499_MONOMER or MetaCyc_GJBQ_2792_MONOMER or MetaCyc_GJBQ_4149_MONOMER | -
MNXR10295_i: 4-hydroxyphenylacetate,NADH:oxygen oxidoreductase (3-hydroxylating) | H2O + (3,4-dihydroxyphenyl)acetate + NAD(+) <-> H(+) + NADH(2-) + dioxygen + 4-hydroxyphenylacetate | intracellular | 1.14.14.9 | BMB171_C2288 | -
MNXR15304_i: 3-Hydroxyphenylacetate,NADH:oxygen oxidoreductase (3-hydroxylating) | H2O + (3,4-dihydroxyphenyl)acetate + NAD(+) <-> H(+) + NADH(2-) + 3-hydroxyphenylacetate + dioxygen | intracellular | 1.14.14.9 | BMB171_C2288 | -
MNXR120_i: 4-Hydroxyphenylpyruvate:oxygen oxidoreductase (hydroxylating,decarboxylating) | CO(2) + homogentisate <-> 3-(4-hydroxyphenyl)pyruvate + dioxygen | intracellular | 1.13.11.27 | BMB171_C0214 or MetaCyc_GJBQ_252_MONOMER | -
MNXR32524_i: L-tyrosine:2-oxoglutarate aminotransferase | 2-oxoglutarate + L-tyrosine zwitterion <-> 3-(4-hydroxyphenyl)pyruvate + L-glutamate | intracellular | 2.6.1.1, 2.6.1.5, 2.6.1.57, 2.6.1.9 | BMB171_C1377 or BMB171_C1351 or BMB171_C2647 | -
MNXR14134_i: L-Tyrosine:oxygen oxidoreductase (deaminating) | H(+) + H2O + dioxygen + L-tyrosine zwitterion <-> H(+) + NH4(+) + 3-(4-hydroxyphenyl)pyruvate + hydrogen peroxide | intracellular | 1.4.3.2 | BMB171_C1351 or BMB171_C1377 or BMB171_C2647 | -
MNXR18726_i: L-tyrosine:pyruvate aminotransferase | pyruvate + L-tyrosine zwitterion <-> 3-(4-hydroxyphenyl)pyruvate + L-alanine zwitterion | intracellular | 2.6.1.58 | BMB171_C1351 or BMB171_C1377 or BMB171_C2647 | -
MNXR2959_i: Homogentisate:oxygen 1,2-oxidoreductase (decyclizing) | H(+) + 4-maleylacetoacetate <-> homogentisate + dioxygen | intracellular | 1.13.11.5 | BMB171_C0216 or MetaCyc_GJBQ_254_MONOMER | -
MNXR59729_i: 5,6-dihydroxyindole:oxygen oxidoreductase | 2 H2O + 2 indole-5,6-quinone <-> 2 5,6-dihydroxyindole + dioxygen | intracellular | 1.14.18.1 | BMB171_P0244 | -
MNXR59511_i: R03674 | H(+) + L-Dopachrome <-> CO(2) + 5,6-dihydroxyindole | intracellular | 1.14.18.1 | - | -
MNXR5622_i: L-Tyrosine,L-dopa:oxygen oxidoreductase | L-dopa zwitterion + dioxygen + L-tyrosine zwitterion <-> L-dopaquinone zwitterion + H2O + L-dopa zwitterion | intracellular | 1.10.3.1, 1.14.18.1 | BMB171_P0244 | -
MNXR55970_i: 1,2-Benzenediol:oxygen oxidoreductase | dioxygen + 2 L-tyrosine zwitterion <-> 2 L-dopa zwitterion | intracellular | 1.10.3.1, 1.14.18.1 | BMB171_P0244 or MetaCyc_GJBQ_5481_MONOMER | -
MNXR5581_i: L-Tyrosine,tetrahydrobiopterin:oxygen oxidoreductase (3-hydroxylating) | 5,6,7,8-tetrahydrobiopterin + dioxygen + L-tyrosine zwitterion <-> H2O + D-erythro-7,8-dihydrobiopterin + L-dopa zwitterion | intracellular | 1.14.16.2 | BMB171_P0244 | -
MNXR5173_i: 3,4-dihydroxy-L-phenylalanine:oxygen oxidoreductase | 2 L-dopa zwitterion + dioxygen <-> 2 L-dopaquinone zwitterion + 2 H2O | intracellular | 1.10.3.-, 1.10.3.1, 1.14.18.1 | MetaCyc_GJBQ_5481_MONOMER | -
MNXR59510_i: R03672 | L-Dopachrome + L-dopa zwitterion <-> L-dopaquinone zwitterion + leucodopachrome | intracellular | - | - | -
MNXR55295_i: R02962 | H(+) + leucodopachrome <-> L-dopaquinone zwitterion | intracellular | - | - | -
MNXR59710_i: R04777 | H(+) + CoA + p-Hydroxyphenylacetylglycine <-> glycine + 4-Hydroxyphenylacetyl-CoA | intracellular | 2.3.1.- | BMB171_C1191 | -
MNXR2339_i: 4-fumarylacetoacetate fumarylhydrolase | H2O + 4-fumarylacetoacetate(2-) <-> H(+) + acetoacetate + fumarate(2-) | intracellular | 3.7.1.2 | MetaCyc_GJBQ_253_MONOMER or MetaCyc_GJBQ_1122_MONOMER | -

Genes: BMB171_C0214, MetaCyc_GJBQ_252_MONOMER, BMB171_C0302, MetaCyc_GJBQ_372_MONOMER, MetaCyc_GJBQ_2132_MONOMER, BMB171_C1713, BMB171_C1799, BMB171_C1997, BMB171_C2290, BMB171_C2803, BMB171_C4032, BMB171_P0008, MetaCyc_GJBQ_801_MONOMER, MetaCyc_GJBQ_2110_MONOMER, MetaCyc_GJBQ_2499_MONOMER, MetaCyc_GJBQ_2792_MONOMER, MetaCyc_GJBQ_4149_MONOMER, BMB171_C0216, MetaCyc_GJBQ_254_MONOMER, BMB171_C2288, BMB171_C1377, BMB171_C1351, BMB171_C2647, BMB171_C1191, BMB171_P0244, MetaCyc_GJBQ_5481_MONOMER, MetaCyc_GJBQ_253_MONOMER, MetaCyc_GJBQ_1122_MONOMER